D-Amino acid metabolism - Bacillus cereus G9842
KEGG pathway bcg00470
Organism: Bacillus cereus G9842 (Prokaryotes > Bacteria > Bacilli > Bacillus)
Genes are placed on KEGG's reference pathway by orthology. The organism may not use every step.
Class: Metabolism > Metabolism of other amino acids

Reactions
D-Ornithine <=> 5-Amino-2-oxopentanoic acid. D-Ornithine + 2-Oxo acid <=> 5-Amino-2-oxopentanoic acid + D-Amino acid (R02459, EC 2.6.1.21). Catalysed by D-alanine transaminase: dat1 (BCG9842_B3086), dat2 (BCG9842_B5604).
D-Arginine <=> 5-Guanidino-2-oxopentanoate. D-Arginine + 2-Oxo acid <=> 5-Guanidino-2-oxopentanoate + D-Amino acid (R02924, EC 2.6.1.21). Catalysed by D-alanine transaminase: dat1, dat2.
L-Arginine <=> D-Arginine (R00567, EC 5.1.1.10). Catalysed by amino-acid racemase: BCG9842_B0374, BCG9842_B3120.
L-Alanine <=> D-Alanine (R00401, EC 5.1.1.1). Catalysed by alanine racemase: dal2 (BCG9842_B3236), dal1 (BCG9842_B5058).
D-Alanine <=> Pyruvate. D-Alanine + 2-Oxoglutarate <=> Pyruvate + D-Glutamate (R01148, EC 2.6.1.21). Catalysed by D-alanine transaminase: dat1, dat2.
D-Alanine => D-Alanyl-D-alanine. ATP + 2 D-Alanine <=> ADP + Orthophosphate + D-Alanyl-D-alanine (R01150, EC 6.3.2.4). Catalysed by D-alanine-D-alanine ligase: ddlB (BCG9842_B2741), BCG9842_B5065.
D-Alanine <=> Pyruvate. D-Amino acid + Pyruvate <=> 2-Oxo acid + D-Alanine (R01344, EC 2.6.1.21). Catalysed by D-alanine transaminase: dat1, dat2.
D-Alanine => O-D-Alanyl-poly(ribitol phosphate). ATP + D-Alanine + Poly(ribitol phosphate) <=> AMP + Diphosphate + O-D-Alanyl-poly(ribitol phosphate) (R02718, EC 6.1.1.13). Catalysed by D-alanine--poly(phosphoribitol) ligase subunit 1: dltA (BCG9842_B3920); D-alanine--poly(phosphoribitol) ligase subunit 2: dltC (BCG9842_B3922).
L-Aspartate <=> D-Aspartate (R00491, EC 5.1.1.13). Catalysed by aspartate racemase: BCG9842_B2661.
L-Glutamine <=> D-Glutamine (R00579, EC 5.1.1.10). Catalysed by amino-acid racemase: BCG9842_B0374, BCG9842_B3120.
D-Glutamine => D-Glutamate. D-Glutamine + H2O <=> D-Glutamate + Ammonia (R01579, EC 3.5.1.2). Catalysed by glutaminase: glsA1 (BCG9842_B4820), glsA2 (BCG9842_B2097); phosphoribosylformylglycinamidine synthase subunit PurQ / glutaminase: purQ (BCG9842_B4981).
D-Glutamate => UDP-N-acetylmuramoyl-L-alanyl-D-glutamate. ATP + UDP-N-acetylmuramoyl-L-alanine + D-Glutamate <=> ADP + Orthophosphate + UDP-N-acetylmuramoyl-L-alanyl-D-glutamate (R02783, EC 6.3.2.9). Catalysed by UDP-N-acetylmuramoylalanine--D-glutamate ligase: murD (BCG9842_B1228).
N-Acetyl-D-glutamate <=> N-Acetyl-L-glutamate (R13097, EC 5.1.1.25). Catalysed by L-Ala-D/L-Glu epimerase / N-acetyl-D-glutamate racemase: BCG9842_B4932, BCG9842_B2431.
L-Glutamate <=> D-Glutamate (R00260, EC 5.1.1.3). Catalysed by glutamate racemase: racE2 (BCG9842_B0632).
L-Serine <=> D-Serine (R00589, EC 5.1.1.10). Catalysed by amino-acid racemase: BCG9842_B0374, BCG9842_B3120.
D-Serine <=> Pyruvate. D-Serine <=> Pyruvate + Ammonia (R00221, EC 4.3.1.18). Catalysed by D-serine dehydratase: dsdA (BCG9842_B3545).
L-Ornithine <=> D-Ornithine (R00672, EC 5.1.1.10). Catalysed by amino-acid racemase: BCG9842_B0374, BCG9842_B3120.
D-Phenylalanine <=> Phenylpyruvate. D-Phenylalanine + 2-Oxoglutarate <=> Phenylpyruvate + D-Glutamate (R01582, EC 2.6.1.21). Catalysed by D-alanine transaminase: dat1, dat2.
L-Cysteine <=> D-Cysteine (R00903, EC 5.1.1.10). Catalysed by amino-acid racemase: BCG9842_B0374, BCG9842_B3120.
D-Cysteine => Pyruvate. D-Cysteine + H2O <=> Hydrogen sulfide + Ammonia + Pyruvate (R01874, EC 4.4.1.15). Catalysed by D-cysteine desulfhydrase: BCG9842_B2011.
L-Proline <=> D-Proline (R01255, EC 5.1.1.4). Catalysed by proline racemase: BCG9842_B2447, BCG9842_B4388.
LL-2,6-Diaminoheptanedioate <=> meso-2,6-Diaminoheptanedioate (R02735, EC 5.1.1.7). Catalysed by diaminopimelate epimerase: dapF (BCG9842_B0166).
meso-2,6-Diaminoheptanedioate => L-Lysine. meso-2,6-Diaminoheptanedioate <=> L-Lysine + CO2 (R00451, EC 4.1.1.20). Catalysed by diaminopimelate decarboxylase: lysA (BCG9842_B3871).
L-Lysine <=> D-Lysine (R00460, EC 5.1.1.10). Catalysed by amino-acid racemase: BCG9842_B0374, BCG9842_B3120.
D-Lysine => 6-Amino-2-oxohexanoate. D-Lysine + 2-Oxo acid <=> 6-Amino-2-oxohexanoate + D-Amino acid (R02851, EC 2.6.1.21). Catalysed by D-alanine transaminase: dat1, dat2.

Compounds on the reference map, across all species
Pyruvate; L-Glutamate; 2-Oxoglutarate; Oxaloacetate; Glycine; L-Alanine; L-Lysine; L-Aspartate; L-Arginine; L-Glutamine; L-Serine; L-Methionine; L-Ornithine; L-Phenylalanine; Acetaldehyde; L-Cysteine; D-Alanine; Putrescine; L-Histidine; L-Proline; Phenylpyruvate; L-Threonine; D-Glutamate; D-Aspartate; 5-Aminopentanoate; 2,5-Dioxopentanoate; D-Ornithine; N-Acetyl-L-glutamate; LL-2,6-Diaminoheptanedioate; meso-2,6-Diaminoheptanedioate; UDP-N-acetylmuramoyl-L-alanyl-D-glutamate; D-Lysine; D-Serine; D-Proline; D-Arginine; D-Cysteine; D-Glutamine; D-Threonine; D-Methionine; D-Alanyl-D-alanine; 5-Amino-2-oxopentanoic acid; Hydroxyproline; 4-Methylthio-2-oxobutanoic acid; Bacitracin; Cadaverine; D-Lombricine; 5-Oxo-D-proline; D-Phenylalanine; N-Phospho-D-lombricine; 6-Amino-2-oxohexanoate; 2-Amino-4-oxopentanoic acid; cis-4-Hydroxy-D-proline; 1-Pyrroline-2-carboxylate; 5-Guanidino-2-oxopentanoate; 5-D-Glutamyl-D-glutamyl-peptide; (2R,4S)-2,4-Diaminopentanoate; O-D-Alanyl-poly(ribitol phosphate); 1-Pyrroline-4-hydroxy-2-carboxylate; D-Alanyl-alanyl-poly(glycerolphosphate); (2R,5S)-2,5-Diaminohexanoate; N-Acetyl-D-phenylalanine; 2-Amino-5-oxohexanoate; Linatine; 2-Oxo-4-hydroxy-5-aminovalerate; Pyrrole-2-carboxylate; D-Histidine; Staphylopine; (2S)-2-Amino-4-{[(1R)-1-carboxy-2-(1H-imidazol-4-yl)ethyl]amino}butanoate; N-Acetyl-D-glutamate

Related pathways
Glycolysis / Gluconeogenesis; Citrate cycle (TCA cycle); Alanine, aspartate and glutamate metabolism; Glycine, serine and threonine metabolism; Cysteine and methionine metabolism; Lysine biosynthesis; Lysine degradation; Arginine and proline metabolism; Histidine metabolism; Phenylalanine metabolism; Peptidoglycan biosynthesis; Pyruvate metabolism
